Starch and sucrose metabolism in Alteromonas macleodii
Subsystem of GEM-MIT1002_Prokka_SEED_model (C-CoMP-STC/GEM-mit1002), a genome-scale metabolic model of Alteromonas macleodii. It holds 11 reactions and 8 genes.
The model file names no subsystems; reactions are grouped by the subsystem or pathway that their identifiers have in BiGG, VMH, KEGG or MetaCyc, so a group may be only a fragment of its pathway.

1. 1,4-alpha-D-Glucan:orthophosphate alpha-D-glucosyltransferase (rxn06096_c0), EC 2.4.1.1
   Phosphate + Starch ⇌ Glucose-1-phosphate + Amylose  (cytosol_0)
   Genes: MIT1002_01535

2. ATP alpha D glucose 1 phosphate adenylyltransferase (rxn00695_c0), EC 2.7.7.27
   ATP + Glucose-1-phosphate → PPi + ADPglucose  (cytosol_0)
   Genes: MIT1002_00993 or MIT1002_01661

3. sucrose phosphate alpha D glucosyltransferase (rxn00577_c0), EC 2.4.1.7
   Phosphate + Sucrose ⇌ D-Fructose + Glucose-1-phosphate  (cytosol_0)
   Genes: MIT1002_02507

4. D-Glucoside glucohydrolase (rxn06403_c0), EC 3.2.1.21
   H2O + D-Glucoside ⇌ D-Glucose + ROH  (cytosol_0)
   Genes: MIT1002_03842 or MIT1002_04101

5. Amylomaltase (maltotetraose) (rxn08127_c0), EC 2.4.1.25, 2.4.1.8, 3.2.1.20
   Maltose + Maltotetraose ⇌ D-Glucose + Maltopentaose  (cytosol_0)
   Genes: MIT1002_02400

6. Amylomaltase (maltopentaose) (rxn08128_c0), EC 2.4.1.25, 2.4.1.8, 3.2.1.20
   Maltose + Maltopentaose ⇌ D-Glucose + Maltohexaose  (cytosol_0)
   Genes: MIT1002_02400

7. Amylomaltase (maltotriose) (rxn08126_c0), EC 2.4.1.25, 2.4.1.8, 3.2.1.20
   Maltose + Amylotriose ⇌ D-Glucose + Maltotetraose  (cytosol_0)
   Genes: MIT1002_02400

8. alpha,alpha-Trehalose glucohydrolase (rxn00007_c0), EC 3.2.1.28
   H2O + TRHL ⇌ 2 D-Glucose  (cytosol_0)
   Genes: MIT1002_00353

9. cellobiose glucohydrolase (rxn00020_c0), EC 3.2.1.21
   H2O + CELB → 2 beta-D-Glucose  (cytosol_0)
   Genes: MIT1002_03842 or MIT1002_04101

10. cellobiose glucohydrolase (rxn00222_c0), EC 3.2.1.21, 3.2.1.74
   H2O + CELB → 2 D-Glucose  (cytosol_0)
   Genes: MIT1002_04101 or MIT1002_03842

11. cellobiose glucohydrolase (rxn15007_c0), EC 3.2.1.21
   H2O + beta-Cellobiose → 2 beta-D-Glucose  (cytosol_0)
   Genes: MIT1002_04101 or MIT1002_03842

Genes: MIT1002_01535, MIT1002_02400, MIT1002_00993, MIT1002_01661, MIT1002_03842, MIT1002_04101, MIT1002_00353, MIT1002_02507